Path2Models BMID000000140503: Taurine and hypotaurine metabolism
Organism: Novosphingobium aromaticivorans (strain DSM 12444)
6 reactions and 14 genes.
The model assigns no subsystems; reactions are grouped by the KEGG pathway of their KEGG reaction, so a group may be only a fragment of its pathway. Arrows are two-way because the pipeline did not curate directions.

1. L-Alanine:NAD+ oxidoreductase (deaminating) (MNXR621_i), EC 1.4.1.1
   H2O + L-alanine zwitterion + NAD(+) <=> H(+) + NADH(2-) + NH4(+) + pyruvate  (intracellular)
   Genes: Saro_1682 or MetaCyc_GHBU_1869_MONOMER or MetaCyc_GHBU_1707_MONOMER
   KEGG R00396

2. L-glutamate:NAD+ oxidoreductase (deaminating) (MNXR32818_i), EC 1.4.1.2, 1.4.1.3, 1.4.1.4
   H2O + NAD(+) + L-glutamate <=> H(+) + NADH(2-) + NH4(+) + 2-oxoglutarate  (intracellular)
   Genes: Saro_0211 or Saro_1272 or Saro_0446 or Saro_3175 or Saro_3176 or MetaCyc_GHBU_212_MONOMER
   KEGG R00243

3. Taurine, 2-oxoglutarate:O2 oxidoreductase (sulfite-forming) (MNXR4987_i), EC 1.14.11.17
   CO(2) + ammonioacetaldehyde + succinate(2-) + HSO(3)(-) <=> 2-oxoglutarate + taurine + dioxygen  (intracellular)
   Genes: Saro_1546 or Saro_3087 or MetaCyc_GHBU_1570_MONOMER
   KEGG R05320

4. (5-L-glutamyl)-peptide:taurine 5-glutamyltransferase (MNXR59275_i), EC 2.3.2.2
   taurine + (5-L-Glutamyl)-peptide <=> a peptide + 5-Glutamyl-taurine  (intracellular)
   Genes: Saro_0192
   KEGG R01687

5. acetyl-CoA:phosphate acetyltransferase (MNXR4502_i), EC 2.3.1.8
   CoA + acetyl phosphate(2-) <=> acetyl-CoA(4-) + phosphate  (intracellular)
   Genes: MetaCyc_GHBU_3364_MONOMER
   KEGG R00230

6. ATP:acetate phosphotransferase (MNXR390_i), EC 2.7.2.1, 2.7.2.15
   acetyl phosphate(2-) + ADP <=> acetate + ATP  (intracellular)
   KEGG R00315

Genes: Saro_1682, MetaCyc_GHBU_1869_MONOMER, MetaCyc_GHBU_1707_MONOMER, Saro_0211, Saro_1272, Saro_0446, Saro_3175, Saro_3176, MetaCyc_GHBU_212_MONOMER, Saro_1546, Saro_3087, MetaCyc_GHBU_1570_MONOMER, Saro_0192, MetaCyc_GHBU_3364_MONOMER